Homologous recombination - Rhodopseudomonas palustris DX-1
KEGG pathway rpx03440
Organism: Rhodopseudomonas palustris DX-1 (Prokaryotes > Bacteria > Alphaproteobacteria > Rhodopseudomonas)
Derived from the reference map by orthology, which does not show that the pathway is active here.
Only part of this genome's gene assignments is listed here.
Class: Genetic Information Processing > Replication and repair

Homologous recombination (HR) is essential for the accurate repair of DNA double-strand breaks (DSBs), potentially lethal lesions. HR takes place in the late S-G2 phase of the cell cycle and involves the generation of a single-stranded region of DNA, followed by strand invasion, formation of a Holliday junction, DNA synthesis using the intact strand as a template, branch migration and resolution. It is investigated that RecA/Rad51 family proteins play a central role. The breast cancer susceptibility protein Brca2 and the RecQ helicase BLM (Bloom syndrome mutated) are tumor suppressors that maintain genome integrity, at least in part, through HR.

Genes:
* Rpdx1_0188: polyribonucleotide nucleotidyltransferase [K00962; EC 2.7.7.8]
* Rpdx1_1265: crossover junction endodeoxyribonuclease RuvC [K01159; EC 3.1.21.10]
* Rpdx1_2343: replicative DNA helicase [K02314; EC 5.6.2.3]
* Rpdx1_4162: DNA primase [K02316; EC 2.7.7.101]
* Rpdx1_4899: DNA polymerase I [K02335; EC 2.7.7.7]
* Rpdx1_2581: DNA polymerase III, alpha subunit [K02337; EC 2.7.7.7]
* Rpdx1_0002: DNA polymerase III, beta subunit [K02338; EC 2.7.7.7]
* Rpdx1_2368: DNA polymerase III chi subunit HolC [K02339; EC 2.7.7.7]
* Rpdx1_0337: DNA polymerase III, delta subunit [K02340; EC 2.7.7.7]
* Rpdx1_2726: DNA polymerase III subunit delta' [K02341; EC 2.7.7.7]
* Rpdx1_0325: DNA polymerase III, epsilon subunit [K02342; EC 2.7.7.7]
* Rpdx1_0696: DNA polymerase III, subunits gamma and tau [K02343; EC 2.7.7.7]
* Rpdx1_1270: Holliday junction DNA helicase RuvB [K03551; EC 5.6.2.4]
* Rpdx1_5011: ATP-dependent DNA helicase RecQ [K03654; EC 5.6.2.4]
* Rpdx1_2845: DEAD/DEAH box helicase domain protein [K03655; EC 5.6.2.4]
* Rpdx1_1850: UvrD/REP helicase [K03657; EC 5.6.2.4]
* Rpdx1_2702: UvrD/REP helicase [K03657; EC 5.6.2.4]
* Rpdx1_0458: primosomal protein N' [K04066; EC 5.6.2.4]
* Rpdx1_0076: double-strand break repair helicase AddA [K16898; EC 5.6.2.4, 3.1.-.-]
* Rpdx1_0077: double-strand break repair protein AddB [K16899; EC 5.6.2.4, 3.1.-.-]
